galactolipid synthesis, eukaryotic pathway in an organism or community that the file does not name
Subsystem of Model Exported from COBRA Toolbox (emilpaulitz/PCM), a genome-scale metabolic model of an organism or community that the file does not name. It holds 17 reactions and 3 genes.

reaction | equation | compartment | EC | gene rule | PMID
MGDGS_h3: monogalactosyldiacylglycerol synthase | UDP-alpha-D-galactose [chloroplast] + [GL0201] DG(16:0/18:2(9Z,12Z)), eukaryotic [chloroplastMembrane] + 0.447731 prot_standard [chloroplast] => Uridine diphosphate [chloroplast] + H+, proton [chloroplast] + [GL0501] MGDG(16:0/18:2(9Z,12Z)), eukaryotic [chloroplastMembrane] | several | 2.4.1.46 | - | -
FAD6_h12: omega-6 fatty acid desaturase, chloroplastic | O2, oxygen [chloroplast] + 2 H+, proton [chloroplast] + 2 Reduced ferredoxin [chloroplast] + [GL0501] MGDG(18:1(9Z)/18:2(9Z,12Z)) [chloroplastMembrane] + 91.6688 prot_G01000 [chloroplast] => 2 H2O, water [chloroplast] + 2 Oxidized ferredoxin [chloroplast] + [GL0501] MGDG(18:2(9Z,12Z)/18:2(9Z,12Z)) [chloroplastMembrane] | several | 1.14.19.23 | ATShahdara_4G37920 | -
FAD7_8_h12_EXP_1: sn-2 acyl-lipid omega-3 desaturase, chloroplastic | O2, oxygen [chloroplast] + 2 H+, proton [chloroplast] + 2 Reduced ferredoxin [chloroplast] + [GL0501] MGDG(18:2(9Z,12Z)/18:2(9Z,12Z)) [chloroplastMembrane] + 70.4346 prot_G00901 [chloroplast] => 2 H2O, water [chloroplast] + 2 Oxidized ferredoxin [chloroplast] + [GL0501] MGDG(18:2(9Z,12Z)_18:3(9Z,12Z,15Z)) [chloroplastMembrane] | several | 1.14.19.35 | ATShahdara_3G22600 | -
FAD7_8_h13_EXP_1: sn-2 acyl-lipid omega-3 desaturase, chloroplastic | O2, oxygen [chloroplast] + 2 H+, proton [chloroplast] + 2 Reduced ferredoxin [chloroplast] + [GL0501] MGDG(18:2(9Z,12Z)_18:3(9Z,12Z,15Z)) [chloroplastMembrane] + 70.4346 prot_G00901 [chloroplast] => 2 H2O, water [chloroplast] + 2 Oxidized ferredoxin [chloroplast] + [GL0501] MGDG(18:3(9Z,12Z,15Z)/18:3(9Z,12Z,15Z)) [chloroplastMembrane] | several | 1.14.19.35 | ATShahdara_3G22600 | -
FAD7_8_h13_EXP_2: sn-2 acyl-lipid omega-3 desaturase, chloroplastic | O2, oxygen [chloroplast] + 2 H+, proton [chloroplast] + 2 Reduced ferredoxin [chloroplast] + [GL0501] MGDG(18:2(9Z,12Z)_18:3(9Z,12Z,15Z)) [chloroplastMembrane] + 69.0637 prot_G01386 [chloroplast] => 2 H2O, water [chloroplast] + 2 Oxidized ferredoxin [chloroplast] + [GL0501] MGDG(18:3(9Z,12Z,15Z)/18:3(9Z,12Z,15Z)) [chloroplastMembrane] | several | 1.14.19.35 | ATShahdara_5G14320 | -
FAD7_8_h12_EXP_2: sn-2 acyl-lipid omega-3 desaturase, chloroplastic | O2, oxygen [chloroplast] + 2 H+, proton [chloroplast] + 2 Reduced ferredoxin [chloroplast] + [GL0501] MGDG(18:2(9Z,12Z)/18:2(9Z,12Z)) [chloroplastMembrane] + 69.0637 prot_G01386 [chloroplast] => 2 H2O, water [chloroplast] + 2 Oxidized ferredoxin [chloroplast] + [GL0501] MGDG(18:2(9Z,12Z)_18:3(9Z,12Z,15Z)) [chloroplastMembrane] | several | 1.14.19.35 | ATShahdara_5G14320 | -
FAD6_h13: omega-6 fatty acid desaturase, chloroplastic | O2, oxygen [chloroplast] + 2 H+, proton [chloroplast] + 2 Reduced ferredoxin [chloroplast] + [GL0501] DGDG(18:1(9Z)_18:2(9Z,12Z)) [chloroplastMembrane] + 91.6688 prot_G01000 [chloroplast] => 2 H2O, water [chloroplast] + 2 Oxidized ferredoxin [chloroplast] + [GL0501] DGDG(18:2(9Z,12Z)/18:2(9Z,12Z)) [chloroplastMembrane] | several | 1.14.19.23 | ATShahdara_4G37920 | -
FAD7_8_h15_EXP_1: sn-2 acyl-lipid omega-3 desaturase, chloroplastic | O2, oxygen [chloroplast] + 2 H+, proton [chloroplast] + 2 Reduced ferredoxin [chloroplast] + [GL0501] DGDG(18:2(9Z,12Z)/18:2(9Z,12Z)) [chloroplastMembrane] + 70.4346 prot_G00901 [chloroplast] => 2 H2O, water [chloroplast] + 2 Oxidized ferredoxin [chloroplast] + [GL0501] DGDG(18:2(9Z,12Z)_18:3(9Z,12Z,15Z)) [chloroplastMembrane] | several | 1.14.19.35 | ATShahdara_3G22600 | -
FAD7_8_h16_EXP_1: sn-2 acyl-lipid omega-3 desaturase, chloroplastic | O2, oxygen [chloroplast] + 2 H+, proton [chloroplast] + 2 Reduced ferredoxin [chloroplast] + [GL0501] DGDG(18:2(9Z,12Z)_18:3(9Z,12Z,15Z)) [chloroplastMembrane] + 70.4346 prot_G00901 [chloroplast] => 2 H2O, water [chloroplast] + 2 Oxidized ferredoxin [chloroplast] + [GL0501] DGDG(18:3(9Z,12Z,15Z)/18:3(9Z,12Z,15Z)) [chloroplastMembrane] | several | 1.14.19.35 | ATShahdara_3G22600 | -
FAD7_8_h16_EXP_2: sn-2 acyl-lipid omega-3 desaturase, chloroplastic | O2, oxygen [chloroplast] + 2 H+, proton [chloroplast] + 2 Reduced ferredoxin [chloroplast] + [GL0501] DGDG(18:2(9Z,12Z)_18:3(9Z,12Z,15Z)) [chloroplastMembrane] + 69.0637 prot_G01386 [chloroplast] => 2 H2O, water [chloroplast] + 2 Oxidized ferredoxin [chloroplast] + [GL0501] DGDG(18:3(9Z,12Z,15Z)/18:3(9Z,12Z,15Z)) [chloroplastMembrane] | several | 1.14.19.35 | ATShahdara_5G14320 | -
FAD7_8_h15_EXP_2: sn-2 acyl-lipid omega-3 desaturase, chloroplastic | O2, oxygen [chloroplast] + 2 H+, proton [chloroplast] + 2 Reduced ferredoxin [chloroplast] + [GL0501] DGDG(18:2(9Z,12Z)/18:2(9Z,12Z)) [chloroplastMembrane] + 69.0637 prot_G01386 [chloroplast] => 2 H2O, water [chloroplast] + 2 Oxidized ferredoxin [chloroplast] + [GL0501] DGDG(18:2(9Z,12Z)_18:3(9Z,12Z,15Z)) [chloroplastMembrane] | several | 1.14.19.35 | ATShahdara_5G14320 | -
FAD7_8_h11_EXP_1: sn-2 acyl-lipid omega-3 desaturase, chloroplastic | O2, oxygen [chloroplast] + 2 H+, proton [chloroplast] + 2 Reduced ferredoxin [chloroplast] + [GL0501] MGDG(16:0/18:2(9Z,12Z)), eukaryotic [chloroplastMembrane] + 70.4346 prot_G00901 [chloroplast] => 2 H2O, water [chloroplast] + 2 Oxidized ferredoxin [chloroplast] + [GL0501] MGDG(16:0/18:3(9Z,12Z,15Z)), eukaryotic [chloroplastMembrane] | several | 1.14.19.35 | ATShahdara_3G22600 | -
FAD7_8_h11_EXP_2: sn-2 acyl-lipid omega-3 desaturase, chloroplastic | O2, oxygen [chloroplast] + 2 H+, proton [chloroplast] + 2 Reduced ferredoxin [chloroplast] + [GL0501] MGDG(16:0/18:2(9Z,12Z)), eukaryotic [chloroplastMembrane] + 69.0637 prot_G01386 [chloroplast] => 2 H2O, water [chloroplast] + 2 Oxidized ferredoxin [chloroplast] + [GL0501] MGDG(16:0/18:3(9Z,12Z,15Z)), eukaryotic [chloroplastMembrane] | several | 1.14.19.35 | ATShahdara_5G14320 | -
FAD7_8_h14_EXP_1: sn-2 acyl-lipid omega-3 desaturase, chloroplastic | O2, oxygen [chloroplast] + 2 H+, proton [chloroplast] + 2 Reduced ferredoxin [chloroplast] + [GL0501] DGDG(16:0/18:2(9Z,12Z)), eukaryotic [chloroplastMembrane] + 70.4346 prot_G00901 [chloroplast] => 2 H2O, water [chloroplast] + 2 Oxidized ferredoxin [chloroplast] + [GL0501] DGDG(16:0/18:3(9Z,12Z,15Z)), eukaryotic [chloroplastMembrane] | several | 1.14.19.35 | ATShahdara_3G22600 | -
FAD7_8_h14_EXP_2: sn-2 acyl-lipid omega-3 desaturase, chloroplastic | O2, oxygen [chloroplast] + 2 H+, proton [chloroplast] + 2 Reduced ferredoxin [chloroplast] + [GL0501] DGDG(16:0/18:2(9Z,12Z)), eukaryotic [chloroplastMembrane] + 69.0637 prot_G01386 [chloroplast] => 2 H2O, water [chloroplast] + 2 Oxidized ferredoxin [chloroplast] + [GL0501] DGDG(16:0/18:3(9Z,12Z,15Z)), eukaryotic [chloroplastMembrane] | several | 1.14.19.35 | ATShahdara_5G14320 | -
DGDGS_h13: digalactosyldiacylglycerol synthase | UDP-alpha-D-galactose [chloroplast] + [GL0501] MGDG(16:0/18:2(9Z,12Z)), eukaryotic [chloroplastMembrane] + 0.447731 prot_standard [chloroplast] => Uridine diphosphate [chloroplast] + H+, proton [chloroplast] + [GL0501] DGDG(16:0/18:2(9Z,12Z)), eukaryotic [chloroplastMembrane] | several | 2.4.1.241 | - | -
MGDGS_h4: monogalactosyldiacylglycerol synthase | UDP-alpha-D-galactose [chloroplast] + [GL0201] DG(18:2(9Z,12Z)/18:2(9Z,12Z)) [chloroplastMembrane] + 0.447731 prot_standard [chloroplast] => Uridine diphosphate [chloroplast] + H+, proton [chloroplast] + [GL0501] MGDG(18:2(9Z,12Z)/18:2(9Z,12Z)) [chloroplastMembrane] | several | 2.4.1.46 | - | -